Pentose and glucuronate interconversions in Bifidobacterium adolescentis ATCC 15703
Subsystem of KBase model GCF_000010425.1, a genome-scale metabolic model of Bifidobacterium adolescentis ATCC 15703. It holds 8 reactions and 7 genes.
The model file names no subsystems; reactions are grouped by the subsystem or pathway that their identifiers have in BiGG, VMH, KEGG or MetaCyc, so a group may be only a fragment of its pathway.

1. Xylitol:NAD+ 2-oxidoreductase (D-xylulose-forming), EC 1.1.1.9
   NAD + Xylitol ⇌ NADH + H+ + D-Lyxulose  (cytosol)
   Genes: BAD_RS01695
   KEGG R01896

2. ATP:D-xylulose 5-phosphotransferase, EC 2.7.1.17
   ATP + D-Lyxulose ⇌ ADP + H+ + D-Xylulose5-phosphate  (cytosol)
   Genes: BAD_RS02290
   KEGG R01639

3. L-ribulose-5-phosphate 4-epimerase, EC 5.1.3.4
   L-ribulose-5-phosphate ⇌ D-Xylulose5-phosphate  (cytosol)
   Genes: BAD_RS07445
   KEGG R05850

4. D-xylose aldose-ketose-isomerase, EC 5.3.1.5
   Xylose ⇌ D-Lyxulose  (cytosol)
   Genes: xylA
   KEGG R01432

5. ATP:D-ribulose 5-phosphotransferase, EC 2.7.1.16, 2.7.1.47
   ATP + D-Ribulose ⇌ ADP + H+ + D-Ribulose5-phosphate  (cytosol)
   Genes: BAD_RS07450
   KEGG R01526

6. L-Arabinose aldose-ketose-isomerase, EC 5.3.1.4
   L-Arabinose ⇌ L-Ribulose  (cytosol)
   Genes: araA
   KEGG R01761

7. ATP:L-ribulose 5-phosphotransferase, EC 2.7.1.16
   ATP + L-Ribulose ⇌ ADP + H+ + L-ribulose-5-phosphate  (cytosol)
   Genes: BAD_RS07450
   KEGG R02439

8. UTP:alpha-D-glucose-1-phosphate uridylyltransferase, EC 2.7.7.9
   UTP + Glucose-1-phosphate ⇌ PPi + UDP-glucose  (cytosol)
   Genes: BAD_RS04345
   KEGG R00289